Flagellar assembly - Lactococcus lactis subsp. lactis KF147
KEGG pathway llk02040
Organism: Lactococcus lactis subsp. lactis KF147 (Prokaryotes > Bacteria > Bacilli > Lactococcus)
Genes are placed on KEGG's reference pathway by orthology. The organism may not use every step.
Class: Cellular Processes > Cell motility

Genes
* yjgC (LLKF_0965): Amino acid ABC transporter, substrate-binding protein [K02424]
* rpoD (LLKF_0531): RNA polymerase sigma factor RpoD (Sigma-42) [K03086]
